One subsystem of L_lactis_310 (DriesClose/Validation-PaRMMoSaHN), a genome-scale metabolic model of an organism or community that the file does not name: 3 reactions and 1 gene.

- S-Adenosyl-L-methionine + Demethylphylloquinone => H+ + S-Adenosyl-homocysteine + Vitamin K1 in the cytosol. rxn04674 (EC 2.1.1.163), encoded by MAHDIM_09405.
- S-Adenosyl-L-methionine + 2-Demethylmenaquinol 8 => H+ + S-Adenosyl-homocysteine + Menaquinol 8 in the cytosol. S-adenosylmethione:2-demthylmenaquinole methyltransferase (menaquinone 8) (EC 2.1.1.163), encoded by MAHDIM_09405.
- S-Adenosyl-L-methionine + 2-[(2E,6E,10E,14E,18E)-3,7,11,15,19,23-hexamethyltetracosa-2,6,10,14,18,22-hexaen-1-yl]naphthalene-1,4-diol => H+ + S-Adenosyl-homocysteine + Menaquinol6 in the cytosol. RXN-9220 (EC 2.1.1.163), encoded by MAHDIM_09405.

Subsystem: menaquinol-12 biosynthesis